# Biosynthesis of secondary metabolites - Mycolicibacterium arabiense (part 2 of 3)
KEGG pathway marz01110
Organism: Mycolicibacterium arabiense (Prokaryotes > Bacteria > Actinomycetota > Mycolicibacterium)
Derived from the reference map by orthology, which does not show that the pathway is active here.

## Pantothenate biosynthesis, valine/L-aspartate => pantothenate (module M00119, partly present)
Step 4: New starting compound: L-Aspartate <=> beta-Alanine. L-Aspartate <=> beta-Alanine + CO2 (R00489, EC 4.1.1.15). Catalysed by glutamate decarboxylase: MARA_26800.
Step 5: (R)-Pantoate + beta-Alanine <=> Pantothenate. ATP + (R)-Pantoate + beta-Alanine <=> AMP + Diphosphate + Pantothenate (R02473, EC 6.3.2.1). Catalysed by pantoate--beta-alanine ligase: panC (MARA_46990).

## Trehalose biosynthesis, D-glucose-1P => trehalose (module M00565, partly present)
Step 1: D-Glucose 1-phosphate <=> ADP-glucose. ATP + D-Glucose 1-phosphate <=> Diphosphate + ADP-glucose (R00948, EC 2.7.7.27). Catalysed by glucose-1-phosphate adenylyltransferase: glgC (MARA_55400).
Step 2: ADP-glucose <=> Amylose. Reaction R02421. No gene is listed for this step.
Step 3: Amylose <=> Starch (R02110, EC 2.4.1.18). Catalysed by 1,4-alpha-glucan branching enzyme: glgB (MARA_57060); 1,4-alpha-glucan branching enzyme: MARA_19890.
Step 4: Starch <=> Maltodextrin. Starch + n H2O <=> (n+1) Maltodextrin (R11261, EC 3.2.1.68). Catalysed by isoamylase: glgX_1 (MARA_12800), glgX_2 (MARA_43390).
Step 5: Maltodextrin <=> 1-alpha-D-[(1->4)-alpha-D-Glucosyl](n-1)-alpha-D-glucopyranoside (R01824, EC 5.4.99.15). Catalysed by (1->4)-alpha-D-glucan 1-alpha-D-glucosylmutase: treY (MARA_12810).
Step 6: 1-alpha-D-[(1->4)-alpha-D-Glucosyl](n-1)-alpha-D-glucopyranoside <=> alpha,alpha-Trehalose. 1-alpha-D-[(1->4)-alpha-D-Glucosyl](n-1)-alpha-D-glucopyranoside + H2O <=> alpha,alpha-Trehalose + Maltodextrin (R11256, EC 3.2.1.141). Catalysed by maltooligosyltrehalose trehalohydrolase: treZ (MARA_12820).

## Phenylalanine biosynthesis, chorismate => phenylpyruvate => phenylalanine (module M00024, partly present)
Step 1: Chorismate <=> Prephenate (R01715, EC 5.4.99.5). Catalysed by chorismate mutase: MARA_02280, MARA_02320, MARA_51580, MARA_51650.
Step 2: Prephenate <=> Phenylpyruvate. Prephenate <=> Phenylpyruvate + H2O + CO2 (R01373, EC 4.2.1.51). Catalysed by prephenate dehydratase: pheA (MARA_44080).
Step 3: Phenylpyruvate <=> L-Phenylalanine. L-Phenylalanine + 2-Oxoglutarate <=> Phenylpyruvate + L-Glutamate (R00694, EC 2.6.1.9). Catalysed by histidinol-phosphate aminotransferase: hisC, pat.

## Zeaxanthin biosynthesis, lycopene => beta-carotene => zeaxanthin (module M01045, partly present)
Step 1: Lycopene <=> gamma-Carotene (R05341, EC 5.5.1.19). Catalysed by lycopene beta-cyclase: lcyB (MARA_40230).
Step 2: gamma-Carotene <=> beta-Carotene (R03824, EC 5.5.1.19). Catalysed by lycopene beta-cyclase: lcyB.
Step 3: beta-Carotene <=> beta-Cryptoxanthin. Reaction R07558. No gene is listed for this step.
Step 4: beta-Cryptoxanthin <=> Zeaxanthin. Reaction R07559. No gene is listed for this step.

## Further reactions
* Obtusifoliol <=> 4alpha-Methyl-5alpha-ergosta-8,14,24(28)-trien-3beta-ol. Obtusifoliol + 3 [Reduced NADPH---hemoprotein reductase] + 3 Oxygen <=> 4alpha-Methyl-5alpha-ergosta-8,14,24(28)-trien-3beta-ol + Formate + 3 [Oxidized NADPH---hemoprotein reductase] + 4 H2O (R05731, EC 1.14.14.154). Catalysed by sterol 14alpha-demethylase: MARA_49270.
* Lanosterol <=> 4,4-Dimethyl-5alpha-cholesta-8,14,24-trien-3beta-ol. Lanosterol + 3 [Reduced NADPH---hemoprotein reductase] + 3 Oxygen <=> 4,4-Dimethyl-5alpha-cholesta-8,14,24-trien-3beta-ol + Formate + 3 [Oxidized NADPH---hemoprotein reductase] + 4 H2O (R05640, EC 1.14.14.154). Catalysed by sterol 14alpha-demethylase: MARA_49270.
* OPC8-CoA <=> trans-2-Enoyl-OPC8-CoA. OPC8-CoA + FAD <=> trans-2-Enoyl-OPC8-CoA + FADH2 (R07888, EC 1.3.3.6). Catalysed by acyl-CoA oxidase: MARA_60710.
* 3-Oxo-OPC8-CoA <=> OPC6-CoA. OPC6-CoA + Acetyl-CoA <=> CoA + 3-Oxo-OPC8-CoA (R07891, EC 2.3.1.16). Catalysed by acetyl-CoA acyltransferase: fadA6 (MARA_47610), MARA_47750, MARA_14490, ltp1 (MARA_53800), MARA_54580, MARA_58000.
* OPC6-CoA <=> trans-2-Enoyl-OPC6-CoA. OPC6-CoA + FAD <=> trans-2-Enoyl-OPC6-CoA + FADH2 (R07892, EC 1.3.3.6). Catalysed by acyl-CoA oxidase: MARA_60710.
* 3-Oxo-OPC6-CoA <=> OPC4-CoA. OPC4-CoA + Acetyl-CoA <=> CoA + 3-Oxo-OPC6-CoA (R07895, EC 2.3.1.16). Catalysed by acetyl-CoA acyltransferase: fadA6, MARA_47750, MARA_14490, ltp1, MARA_54580, MARA_58000.
* OPC4-CoA <=> trans-2-Enoyl-OPC4-CoA. OPC4-CoA + FAD <=> trans-2-Enoyl-OPC4-CoA + FADH2 (R07896, EC 1.3.3.6). Catalysed by acyl-CoA oxidase: MARA_60710.
* 3-Oxo-OPC4-CoA <=> (+)-7-Isojasmonic acid CoA. (+)-7-Isojasmonic acid CoA + Acetyl-CoA <=> CoA + 3-Oxo-OPC4-CoA (R07899, EC 2.3.1.16). Catalysed by acetyl-CoA acyltransferase: fadA6, MARA_47750, MARA_14490, ltp1, MARA_54580, MARA_58000.
* Acetyl-CoA <=> Acetoacetyl-CoA. 2 Acetyl-CoA <=> CoA + Acetoacetyl-CoA (R00238, EC 2.3.1.16, 2.3.1.9). Catalysed by acetyl-CoA C-acetyltransferase: MARA_09680, MARA_20810, MARA_20850, MARA_29820, MARA_35380, fadA6, MARA_47750, MARA_48610, MARA_50140, MARA_51110, MARA_51730, MARA_53960, MARA_57030; acetyl-CoA acyltransferase: fadA6, MARA_47750, MARA_14490, ltp1, MARA_54580, MARA_58000.
* 2-Phosphoglycolate <=> Glycolate. 2-Phosphoglycolate + H2O <=> Glycolate + Orthophosphate (R01334, EC 3.1.3.18). Catalysed by phosphoglycolate phosphatase: MARA_04540, MARA_36200.
* Glycolate + Oxygen <=> Glyoxylate + Hydrogen peroxide (R00475, EC 1.1.3.15). Catalysed by glycolate dehydrogenase FAD-linked subunit: MARA_00890, MARA_01920, MARA_55840.
* Hydrogen peroxide <=> Oxygen. 2 Hydrogen peroxide <=> Oxygen + 2 H2O (R00009, EC 1.11.1.6). Catalysed by catalase: katA_1 (MARA_39930), MARA_41640, katA_2 (MARA_45850).
* Glycine <=> L-Serine. 5,10-Methylenetetrahydrofolate + Glycine + H2O <=> Tetrahydrofolate + L-Serine (R00945, EC 2.1.2.1). Catalysed by glycine hydroxymethyltransferase: glyA (MARA_54190).
* Hydroxypyruvate <=> D-Glycerate. D-Glycerate + NAD+ <=> Hydroxypyruvate + NADH + H+ (R01388, EC 1.1.1.26). Catalysed by glyoxylate reductase: MARA_35620.
* Glycine <=> Ammonia. Glycine + Tetrahydrofolate + NAD+ <=> 5,10-Methylenetetrahydrofolate + Ammonia + CO2 + NADH + H+ (R01221, EC 1.4.1.27). Catalysed by glycine cleavage system P protein (glycine dehydrogenase): gcvP (MARA_09970); dihydrolipoyl dehydrogenase: lpdA (MARA_31710); glycine cleavage system T protein (aminomethyltransferase): gcvT (MARA_04870); glycine cleavage system H protein: gcvH (MARA_10020).
* 2-Methoxy-6-all-trans-polyprenyl-1,4-benzoquinol <=> 5-Methoxy-2-methyl-3-(all-trans-polyprenyl)benzene-1,4-diol. S-Adenosyl-L-methionine + 2-Methoxy-6-all-trans-polyprenyl-1,4-benzoquinol <=> S-Adenosyl-L-homocysteine + 5-Methoxy-2-methyl-3-(all-trans-polyprenyl)benzene-1,4-diol (R09737, EC 2.1.1.201). Catalysed by demethylmenaquinone methyltransferase / 2-methoxy-6-polyprenyl-1,4-benzoquinol methylase: menG.
* D-Fructose 6-phosphate <=> D-Mannose 6-phosphate. D-Mannose 6-phosphate <=> D-Fructose 6-phosphate (R00772, EC 5.3.1.8). Catalysed by mannose-6-phosphate isomerase: MARA_16950, manA (MARA_24230).
* D-Mannose 6-phosphate <=> D-Mannose 1-phosphate (R01818, EC 5.4.2.8). Catalysed by phosphomannomutase: manB (MARA_24250), MARA_25710.
* D-Mannose 1-phosphate <=> GDP-mannose. GTP + D-Mannose 1-phosphate <=> Diphosphate + GDP-mannose (R00885, EC 2.7.7.13). Catalysed by mannose-1-phosphate guanylyltransferase: MARA_24320.
* L-Galactose <=> L-Galactono-1,4-lactone. L-Galactose + NAD+ <=> L-Galactono-1,4-lactone + NADH + H+ (R07675, EC 1.1.1.122). Catalysed by D-threo-aldose 1-dehydrogenase: MARA_40050.
* Anthraniloyl-CoA <=> 2-Methylquinolin-4-ol. Anthraniloyl-CoA + 2 Malonyl-CoA <=> 2-Methylquinolin-4-ol + 3 CO2 + 3 CoA (R12049, EC 2.3.1.-). Catalysed by acyl carrier protein: MARA_22100, acpM (MARA_61360).
* Indoleglycerol phosphate <=> Indole. Indoleglycerol phosphate <=> Indole + D-Glyceraldehyde 3-phosphate (R02340, EC 4.2.1.20). Catalysed by tryptophan synthase alpha chain: trpA; tryptophan synthase beta chain: trpB.
* L-Methionine <=> S-Adenosyl-L-methionine. Orthophosphate + Diphosphate + S-Adenosyl-L-methionine <=> ATP + L-Methionine + H2O (R00177, EC 2.5.1.6). Catalysed by S-adenosylmethionine synthetase: metK (MARA_13960).
* L-4-Hydroxyphenylglycine + L-Arginine + L-Serine <=> Nocardicin G. 5 ATP + 3 L-4-Hydroxyphenylglycine + L-Arginine + L-Serine + H2O <=> 5 AMP + 5 Diphosphate + Nocardicin G + L-4-Hydroxyphenylglycyl-L-arginine (R10880). Catalysed by MbtH protein: MARA_60450.
* delta-Carotene <=> alpha-Carotene (R06962, EC 5.5.1.19). Catalysed by lycopene beta-cyclase: lcyB.
* Malonyl-CoA <=> 6-Methylsalicylate. Acetyl-CoA + 3 Malonyl-CoA + NADPH + H+ <=> 6-Methylsalicylate + 4 CoA + 3 CO2 + NADP+ + H2O (R07253, EC 2.3.1.165). Catalysed by 6-methylsalicylic acid synthase: ppsA (MARA_60360).
* Fe-coproporphyrin III <=> Heme. Fe-coproporphyrin III + 2 Hydrogen peroxide <=> Heme + 2 CO2 + 4 H2O (R11522, EC 1.3.98.5). Catalysed by hydrogen peroxide-dependent heme synthase: MARA_15890.
* L-Arogenate <=> L-Phenylalanine. L-Arogenate <=> L-Phenylalanine + H2O + CO2 (R00691, EC 4.2.1.51). Catalysed by prephenate dehydratase: pheA.
* 3-Dehydroshikimate <=> 3,4-Dihydroxybenzoate. 3-Dehydroshikimate <=> 3,4-Dihydroxybenzoate + H2O (R01627, EC 4.2.1.118). Catalysed by 3-dehydroshikimate dehydratase: MARA_04450.
* Lanosterol <=> 4,4-Dimethyl-5alpha-cholesta-8,14,24-trien-3beta-ol. Lanosterol + 6 Reduced ferredoxin + 6 H+ + 3 Oxygen <=> 4,4-Dimethyl-5alpha-cholesta-8,14,24-trien-3beta-ol + Formate + 6 Oxidized ferredoxin + 4 H2O (R12323, EC 1.14.15.36). Catalysed by sterol 14alpha-demethylase: MARA_49270.
* Acyl-carrier protein + Malonyl-CoA <=> Malonyl-[acyl-carrier protein]. Malonyl-CoA + Acyl-carrier protein <=> CoA + Malonyl-[acyl-carrier protein] (R01626, EC 2.3.1.39). Catalysed by [acyl-carrier-protein] S-malonyltransferase: MARA_28260, fabD (MARA_61370).
* Links Long-chain acyl-[acyl-carrier protein] + Malonyl-[acyl-carrier protein] and Acyl-carrier protein + Long-chain 3-oxoacyl-[acyl-carrier protein]. Long-chain acyl-[acyl-carrier protein] + Malonyl-[acyl-carrier protein] <=> Long-chain 3-oxoacyl-[acyl-carrier protein] + CO2 + Acyl-carrier protein (R13258, EC 2.3.1.293). Catalysed by meromycolic acid 3-oxoacyl-[acyl-carrier protein] synthase I: MARA_52190, MARA_61350.
* Links Very-long-chain acyl-[acyl-carrier protein] + Malonyl-[acyl-carrier protein] and Acyl-carrier protein + Very-long-chain 3-oxoacyl-[acyl-carrier protein]. Very-long-chain acyl-[acyl-carrier protein] + Malonyl-[acyl-carrier protein] <=> Very-long-chain 3-oxoacyl-[acyl-carrier protein] + CO2 + Acyl-carrier protein (R13262, EC 2.3.1.293). Catalysed by meromycolic acid 3-oxoacyl-[acyl-carrier protein] synthase I: MARA_52190, MARA_61350.
* Ultra-long-chain mono-unsaturated acyl-[acyl-carrier protein] + Malonyl-[acyl-carrier protein] <=> Ultra-long-chain mono-unsaturated 3-oxo-fatty acyl-[acyl-carrier protein]. Ultra-long-chain mono-unsaturated acyl-[acyl-carrier protein] + Malonyl-[acyl-carrier protein] <=> Ultra-long-chain mono-unsaturated 3-oxo-fatty acyl-[acyl-carrier protein] + CO2 + Acyl-carrier protein (R13266, EC 2.3.1.293). Catalysed by meromycolic acid 3-oxoacyl-[acyl-carrier protein] synthase I: MARA_52190, MARA_61350.
* Ultra-long-chain mono-unsaturated 3-oxo-fatty acyl-[acyl-carrier protein] <=> Ultra-long-chain mono-unsaturated (3R)-3-hydroxyacyl-[acyl-carrier protein]. Ultra-long-chain mono-unsaturated (3R)-3-hydroxyacyl-[acyl-carrier protein] + NADP+ <=> Ultra-long-chain mono-unsaturated 3-oxo-fatty acyl-[acyl-carrier protein] + NADPH + H+ (R13267, EC 1.1.1.-). Catalysed by meromycolic acid 3-oxoacyl-[acyl-carrier protein] reductase: fabG_4 (MARA_13240).
* Ultra-long-chain mono-unsaturated (3R)-3-hydroxyacyl-[acyl-carrier protein] <=> Ultra-long-chain mono-unsaturated trans-2-enoyl-[acyl-carrier protein]. Ultra-long-chain mono-unsaturated (3R)-3-hydroxyacyl-[acyl-carrier protein] <=> Ultra-long-chain mono-unsaturated trans-2-enoyl-[acyl-carrier protein] + H2O (R13268, EC 4.2.1.-). Catalysed by meromycolic acid (3R)-3-hydroxyacyl-[acyl-carrier protein] dehydratase HadA: MARA_28770; meromycolic acid (3R)-3-hydroxyacyl-[acyl-carrier protein] dehydratase HadB: MARA_28760; meromycolic acid (3R)-3-hydroxyacyl-[acyl-carrier protein] dehydratase HadAB: MARA_37900.
* Ultra-long-chain mono-unsaturated trans-2-enoyl-[acyl-carrier protein] <=> Ultra-long-chain mono-unsaturated acyl-[acyl-carrier protein]. Ultra-long-chain mono-unsaturated acyl-[acyl-carrier protein] + NAD+ <=> Ultra-long-chain mono-unsaturated trans-2-enoyl-[acyl-carrier protein] + NADH + H+ (R13269, EC 1.3.1.118). Catalysed by meromycolic acid enoyl-[acyl-carrier protein] reductase: inhA (MARA_13230).
* Ultra-long-chain di-unsaturated acyl-[acyl-carrier protein] + Malonyl-[acyl-carrier protein] <=> Ultra-long-chain di-unsaturated 3-oxo-fatty acyl-[acyl-carrier protein]. Ultra-long-chain di-unsaturated acyl-[acyl-carrier protein] + Malonyl-[acyl-carrier protein] <=> Ultra-long-chain di-unsaturated 3-oxo-fatty acyl-[acyl-carrier protein] + CO2 + Acyl-carrier protein (R13270, EC 2.3.1.294). Catalysed by meromycolic acid 3-oxoacyl-[acyl-carrier protein] synthase II: MARA_61340.
* Ultra-long-chain di-unsaturated 3-oxo-fatty acyl-[acyl-carrier protein] <=> Ultra-long-chain di-unsaturated (3R)-3-hydroxyacyl-[acyl-carrier protein]. Ultra-long-chain di-unsaturated (3R)-3-hydroxyacyl-[acyl-carrier protein] + NADP+ <=> Ultra-long-chain di-unsaturated 3-oxo-fatty acyl-[acyl-carrier protein] + NADPH + H+ (R13271, EC 1.1.1.-). Catalysed by meromycolic acid 3-oxoacyl-[acyl-carrier protein] reductase: fabG_4.
* Ultra-long-chain di-unsaturated (3R)-3-hydroxyacyl-[acyl-carrier protein] <=> Ultra-long-chain di-unsaturated trans-2-enoyl-[acyl-carrier protein]. Ultra-long-chain di-unsaturated (3R)-3-hydroxyacyl-[acyl-carrier protein] <=> Ultra-long-chain di-unsaturated trans-2-enoyl-[acyl-carrier protein] + H2O (R13272, EC 4.2.1.-). Catalysed by meromycolic acid (3R)-3-hydroxyacyl-[acyl-carrier protein] dehydratase HadB: MARA_28760; meromycolic acid (3R)-3-hydroxyacyl-[acyl-carrier protein] dehydratase HadC: MARA_28750; meromycolic acid (3R)-3-hydroxyacyl-[acyl-carrier protein] dehydratase HadD: MARA_31230.
* Ultra-long-chain di-unsaturated trans-2-enoyl-[acyl-carrier protein] <=> Ultra-long-chain di-unsaturated acyl-[acyl-carrier protein]. Ultra-long-chain di-unsaturated acyl-[acyl-carrier protein] + NAD+ <=> Ultra-long-chain di-unsaturated trans-2-enoyl-[acyl-carrier protein] + NADH + H+ (R13273, EC 1.3.1.118). Catalysed by meromycolic acid enoyl-[acyl-carrier protein] reductase: inhA.
* Acetyl-CoA <=> Malonyl-CoA. ATP + Acetyl-CoA + HCO3- <=> ADP + Orthophosphate + Malonyl-CoA (R00742, EC 6.4.1.2). Catalysed by acetyl-CoA carboxylase biotin carboxyl carrier protein: MARA_23710; acetyl-CoA/propionyl-CoA/long-chain acyl-CoA carboxylase, biotin carboxylase, biotin carboxyl carrier protein: MARA_24700; acetyl-CoA/propionyl-CoA carboxylase carboxyl transferase subunit: MARA_61330.
* Acetaldehyde <=> Acetate. Acetaldehyde + NAD+ + H2O <=> Acetate + NADH + H+ (R00710, EC 1.2.1.3). Catalysed by aldehyde dehydrogenase (NAD+): MARA_18150, MARA_24950, MARA_29110, MARA_35660, MARA_37320, MARA_49310, MARA_58330.
* Acetate <=> Acetyl-CoA. ATP + Acetate + CoA <=> AMP + Diphosphate + Acetyl-CoA (R00235, EC 6.2.1.1). Catalysed by acetyl-CoA synthetase: acsA_1 (MARA_00950), acsA_2 (MARA_01970), MARA_02380, MARA_46360, MARA_50880.
* Propanoyl-CoA + Acetyl-CoA <=> 2-Methylacetoacetyl-CoA. Propanoyl-CoA + Acetyl-CoA <=> CoA + 2-Methylacetoacetyl-CoA (R00927, EC 2.3.1.16). Catalysed by acetyl-CoA acyltransferase: fadA6, MARA_47750, MARA_14490, ltp1, MARA_54580, MARA_58000.
* cis-beta-D-Glucosyl-2-hydroxycinnamate <=> cis-2-Hydroxycinnamate. cis-beta-D-Glucosyl-2-hydroxycinnamate + H2O <=> cis-2-Hydroxycinnamate + D-Glucose (R04998, EC 3.2.1.21). Catalysed by beta-glucosidase: MARA_21600.
* Acetaldehyde <=> Acetate. Acetaldehyde + NADP+ + H2O <=> Acetate + NADPH + H+ (R00711, EC 1.2.1.-). Catalysed by aldehyde dehydrogenase: MARA_26950.
* Malonyl-CoA <=> Dodecanoyl-[acyl-carrier protein]. Malonyl-CoA + Acetyl-CoA <=> Dodecanoyl-[acyl-carrier protein] (R11671). Catalysed by 3-oxoacyl-[acyl-carrier protein] reductase: fabG_2 (MARA_01280), MARA_20330, fabG_5 (MARA_20860), MARA_23910, MARA_25210, MARA_29200, MARA_29210, fabG4 (MARA_35390), MARA_35780, MARA_35790, MARA_37150, MARA_42890, MARA_45280, MARA_57970; [acyl-carrier-protein] S-malonyltransferase: MARA_28260, fabD.
* Pyruvate <=> Phosphoenolpyruvate. ATP + Pyruvate <=> ADP + Phosphoenolpyruvate (R00200, EC 2.7.1.40). Catalysed by pyruvate kinase: pyk (MARA_12410).
* Pyruvate <=> Acetyl-CoA. Pyruvate + CoA + NAD+ <=> Acetyl-CoA + CO2 + NADH + H+ (R00209, EC 1.2.1.104). Catalysed by pyruvate dehydrogenase E1 component: MARA_34510, aceE (MARA_61390); dihydrolipoyl dehydrogenase: lpdA; pyruvate dehydrogenase E2 component (dihydrolipoyllysine-residue acetyltransferase): MARA_04830.
* Pyruvate <=> Acetyl-CoA. 2 Reduced ferredoxin + Acetyl-CoA + CO2 + 2 H+ <=> 2 Oxidized ferredoxin + Pyruvate + CoA (R01196, EC 1.2.7.11). Catalysed by 2-oxoglutarate/2-oxoacid ferredoxin oxidoreductase subunit alpha: MARA_59640; 2-oxoglutarate/2-oxoacid ferredoxin oxidoreductase subunit beta: MARA_59650.
* Oxaloacetate <=> Phosphoenolpyruvate. GTP + Oxaloacetate <=> GDP + Phosphoenolpyruvate + CO2 (R00431, EC 4.1.1.32). Catalysed by phosphoenolpyruvate carboxykinase (GTP): pckG (MARA_36370).
* Oxaloacetate <=> Phosphoenolpyruvate. ITP + Oxaloacetate <=> IDP + Phosphoenolpyruvate + CO2 (R00726, EC 4.1.1.32). Catalysed by phosphoenolpyruvate carboxykinase (GTP): pckG.
* Sinapyl alcohol <=> Syringyl lignin (R03919, EC 1.11.1.21). Catalysed by catalase-peroxidase: katG2 (MARA_42670).
* Dopamine <=> 3,4-Dihydroxyphenylacetaldehyde. Dopamine + H2O + Oxygen <=> 3,4-Dihydroxyphenylacetaldehyde + Ammonia + Hydrogen peroxide (R04300, EC 1.4.3.21, 1.4.3.4). Catalysed by monoamine oxidase: MARA_23050, MARA_45220; primary-amine oxidase: MARA_06620, MARA_18240.
* L-Tyrosine <=> 3-(4-Hydroxyphenyl)pyruvate. L-Tyrosine + 2-Oxoglutarate <=> 3-(4-Hydroxyphenyl)pyruvate + L-Glutamate (R00734, EC 2.6.1.9). Catalysed by histidinol-phosphate aminotransferase: hisC, pat.
* Coniferyl alcohol <=> Guaiacyl lignin (R02596, EC 1.11.1.21). Catalysed by catalase-peroxidase: katG2.
* 4-Coumaryl alcohol <=> p-Hydroxyphenyl lignin (R04007, EC 1.11.1.21). Catalysed by catalase-peroxidase: katG2.
* all-trans-Neurosporene <=> beta-Zeacarotene (R04801, EC 5.5.1.19). Catalysed by lycopene beta-cyclase: lcyB.
* Isopentenyl diphosphate + Geranyl diphosphate <=> 2-cis,6-trans-Farnesyl diphosphate. Geranyl diphosphate + Isopentenyl diphosphate <=> 2-cis,6-trans-Farnesyl diphosphate + Diphosphate (R08528, EC 2.5.1.68). Catalysed by short-chain Z-isoprenyl diphosphate synthase: uppS_1 (MARA_54130).
* 2-cis,6-trans-Farnesyl diphosphate <=> trans,octacis-Decaprenyl diphosphate. 2-cis,6-trans-Farnesyl diphosphate + 7 Isopentenyl diphosphate <=> trans,octacis-Decaprenyl diphosphate + 7 Diphosphate (R09244, EC 2.5.1.86). Catalysed by trans,polycis-decaprenyl diphosphate synthase: uppS_2 (MARA_60590).
* Dimethylallyl diphosphate <=> tRNA containing 6-isopentenyladenosine. Dimethylallyl diphosphate + tRNA adenine <=> Diphosphate + tRNA containing 6-isopentenyladenosine (R01122, EC 2.5.1.75). Catalysed by tRNA dimethylallyltransferase: miaA (MARA_16400).
* Dimethylallyl diphosphate <=> 1-Hydroxy-2-methyl-2-butenyl 4-diphosphate. Dimethylallyl diphosphate + 2 Oxidized ferredoxin + H2O <=> 1-Hydroxy-2-methyl-2-butenyl 4-diphosphate + 2 Reduced ferredoxin + 2 H+ (R08210, EC 1.17.7.4). Catalysed by 4-hydroxy-3-methylbut-2-en-1-yl diphosphate reductase: ispH.
* Menaquinone <=> Menaquinol. Menaquinone + H+ + NADH <=> Menaquinol + NAD+ (R02964, EC 1.6.5.2). Catalysed by NAD(P)H dehydrogenase (quinone): MARA_05920; NAD(P)H dehydrogenase (quinone): MARA_25340.
* 2,3-Dihydroxybenzoate <=> Enterochelin. 6 ATP + 3 2,3-Dihydroxybenzoate + 3 L-Serine <=> Enterochelin + 6 AMP + 6 Diphosphate (R07644, EC 6.3.2.14). Catalysed by enterobactin synthetase component D / holo-[acyl-carrier protein] synthase: MARA_17300.
* Phylloquinol <=> Phylloquinone. Phylloquinone + NADH + H+ <=> Phylloquinol + NAD+ (R03816, EC 1.6.5.2). Catalysed by NAD(P)H dehydrogenase (quinone): MARA_05920; NAD(P)H dehydrogenase (quinone): MARA_25340.
* Diacetyl <=> (S)-Acetoin. Diacetyl + NADH + H+ <=> (S)-Acetoin + NAD+ (R09078, EC 1.1.1.304). Catalysed by meso-butanediol dehydrogenase / (S,S)-butanediol dehydrogenase / diacetyl reductase: MARA_56030; meso-butanediol dehydrogenase / (S,S)-butanediol dehydrogenase / diacetyl reductase: MARA_61160.
* L-Valine <=> 3-Methyl-2-oxobutanoic acid. L-Valine + Pyruvate <=> 3-Methyl-2-oxobutanoic acid + L-Alanine (R01215, EC 2.6.1.66). Catalysed by alanine-synthesizing transaminase: MARA_33350.
* 2-Oxoglutarate <=> Succinyl-CoA. 2 Reduced ferredoxin + Succinyl-CoA + CO2 + 2 H+ <=> 2 Oxidized ferredoxin + 2-Oxoglutarate + CoA (R01197, EC 1.2.7.11, 1.2.7.3). Catalysed by 2-oxoglutarate/2-oxoacid ferredoxin oxidoreductase subunit alpha: MARA_59640; 2-oxoglutarate/2-oxoacid ferredoxin oxidoreductase subunit beta: MARA_59650.
* 2-Oxoglutarate <=> Succinyl-CoA. 2-Oxoglutarate + CoA + NAD+ <=> Succinyl-CoA + CO2 + NADH + H+ (R08549, EC 1.2.1.105). Catalysed by dihydrolipoyl dehydrogenase: lpdA; multifunctional 2-oxoglutarate metabolism enzyme: kgd (MARA_55700).
* L-Glutamate <=> 2-Oxoglutarate. 2 L-Glutamate + NADP+ <=> L-Glutamine + 2-Oxoglutarate + NADPH + H+ (R00114, EC 1.4.1.13). Catalysed by glutamate synthase (NADPH) large chain: MARA_12430, MARA_43700; glutamate synthase (NADPH) small chain: MARA_12420, gltD (MARA_43710).
* L-Glutamate <=> L-Glutamyl 5-phosphate. ATP + L-Glutamate <=> ADP + L-Glutamyl 5-phosphate (R00239, EC 2.7.2.11). Catalysed by glutamate 5-kinase: proB (MARA_59820).
* L-Glutamate <=> N-Acetyl-L-glutamate. Acetyl-CoA + L-Glutamate <=> CoA + N-Acetyl-L-glutamate (R00259, EC 2.3.1.1). Catalysed by amino-acid N-acetyltransferase: MARA_16610; glutamate N-acetyltransferase / amino-acid N-acetyltransferase: argJ (MARA_11530); N-acetylglutamate synthase: MARA_32230.
* N-Acetyl-L-glutamate <=> N-Acetyl-L-glutamate 5-phosphate. ATP + N-Acetyl-L-glutamate <=> ADP + N-Acetyl-L-glutamate 5-phosphate (R02649, EC 2.7.2.8). Catalysed by acetylglutamate kinase: argB (MARA_11520).
* Uroporphyrinogen I <=> Coproporphyrinogen I. Uroporphyrinogen I <=> Coproporphyrinogen I + 4 CO2 (R04972, EC 4.1.1.37). Catalysed by uroporphyrinogen decarboxylase: hemE_1, hemE_2.
* Coproporphyrinogen III <=> Coproporphyrin III. Coproporphyrinogen III + 3 Oxygen <=> Coproporphyrin III + 3 Hydrogen peroxide (R04178, EC 1.3.3.15). Catalysed by protoporphyrinogen/coproporphyrinogen III oxidase: hemG_1, hemG_2.
* Protoporphyrin <=> Magnesium protoporphyrin. ATP + Protoporphyrin + Magnesium cation + H2O <=> ADP + Orthophosphate + Magnesium protoporphyrin + 2 H+ (R03877, EC 6.6.1.1). Catalysed by magnesium chelatase subunit D: MARA_17640; magnesium chelatase subunit I: MARA_51810.
* Heme <=> Heme O. Heme + H2O + trans,trans-Farnesyl diphosphate <=> Heme O + Diphosphate (R07411, EC 2.5.1.141). Catalysed by heme o synthase: ctaB (MARA_13550).
* Heme O <=> Heme A. Heme O + H2O + 2 Acceptor <=> Heme A + 2 Reduced acceptor (R07412, EC 1.17.99.9). Catalysed by heme a synthase: MARA_13510.
* Heme <=> Biliverdin-IX-delta. Heme + 3 Reduced acceptor + 3 Oxygen <=> Biliverdin-IX-delta + CO + Fe2+ + 3 Acceptor + 3 H2O (R11816, EC 1.14.99.58). Catalysed by heme oxygenase (biliverdin-IX-beta and delta-forming): MARA_43340.
* 3-Phospho-D-glycerate <=> 3-Phospho-D-glyceroyl phosphate. ATP + 3-Phospho-D-glycerate <=> ADP + 3-Phospho-D-glyceroyl phosphate (R01512, EC 2.7.2.3). Catalysed by phosphoglycerate kinase: pgk (MARA_13660).
* 3-Phospho-D-glycerate <=> 3-Phosphonooxypyruvate. 3-Phospho-D-glycerate + NAD+ <=> 3-Phosphonooxypyruvate + NADH + H+ (R01513, EC 1.1.1.95). Catalysed by D-3-phosphoglycerate dehydrogenase / 2-oxoglutarate reductase: serA_1 (MARA_19410), MARA_29320.
* L-Serine <=> Pyruvate. L-Serine <=> Pyruvate + Ammonia (R00220, EC 4.3.1.17, 4.3.1.19). Catalysed by L-serine dehydratase: sdaA (MARA_29950); threonine dehydratase: MARA_08930, ilvA (MARA_12840).
* L-Serine <=> O-Phospho-L-serine. O-Phospho-L-serine + H2O <=> L-Serine + Orthophosphate (R00582, EC 3.1.3.3). Catalysed by phosphoserine phosphatase: serB (MARA_20020).
* O-Phospho-L-serine <=> 3-Phosphonooxypyruvate. O-Phospho-L-serine + 2-Oxoglutarate <=> 3-Phosphonooxypyruvate + L-Glutamate (R04173, EC 2.6.1.52). Catalysed by phosphoserine aminotransferase: serC (MARA_50520).
* L-Serine <=> L-Cysteine. L-Serine + Hydrogen sulfide <=> L-Cysteine + H2O (R00891, EC 4.2.1.22). Catalysed by cystathionine beta-synthase: MARA_53990.
* L-Serine <=> L-Cystathionine. L-Serine + L-Homocysteine <=> L-Cystathionine + H2O (R01290, EC 4.2.1.22). Catalysed by cystathionine beta-synthase: MARA_53990.
* L-Cystathionine <=> L-Cysteine. L-Cystathionine + H2O <=> L-Cysteine + Ammonia + 2-Oxobutanoate (R01001, EC 4.4.1.1). Catalysed by cystathionine gamma-lyase: MARA_19250.
* L-Homocysteine <=> L-Methionine. 5-Methyltetrahydrofolate + L-Homocysteine <=> Tetrahydrofolate + L-Methionine (R00946, EC 2.1.1.13). Catalysed by 5-methyltetrahydrofolate--homocysteine methyltransferase: MARA_05850.
* 2-(2'-Methylthio)ethylmalic acid <=> 3-(2'-Methylthio)ethylmalic acid (R08620, EC 4.2.1.170). Catalysed by 3-isopropylmalate/(R)-2-methylmalate dehydratase large subunit: leuC.
* 2-Oxo-5-methylthiopentanoic acid <=> Homomethionine. 2-Oxo-5-methylthiopentanoic acid + L-Amino acid <=> Homomethionine + 2-Oxo acid (R08622, EC 2.6.1.-). Catalysed by branched-chain amino acid aminotransferase: ilvE, MARA_34430.
* D-Glycerate <=> 2-Phospho-D-glycerate. D-Glycerate + ATP <=> 2-Phospho-D-glycerate + ADP (R08572, EC 2.7.1.165). Catalysed by glycerate 2-kinase: MARA_04940, glxK (MARA_35600).
* 2-Phospho-D-glycerate <=> Phosphoenolpyruvate. 2-Phospho-D-glycerate <=> Phosphoenolpyruvate + H2O (R00658, EC 4.2.1.11). Catalysed by enolase 1/2/3: eno (MARA_52830).
* 2-Phospho-D-glycerate <=> 3-Phospho-D-glycerate (R01518, EC 5.4.2.11). Catalysed by 2,3-bisphosphoglycerate-dependent phosphoglycerate mutase: gpmA (MARA_31430).
* Ammonia <=> L-Glutamine. L-Glutamine + H2O <=> L-Glutamate + Ammonia (R00256, EC 3.5.1.2, 6.3.5.5). Catalysed by carbamoyl-phosphate synthase large subunit: carB; carbamoyl-phosphate synthase small subunit: carA; phosphoribosylformylglycinamidine synthase subunit PurQ / glutaminase: purQ (MARA_49570).
* L-Proline <=> (S)-1-Pyrroline-5-carboxylate. L-Proline + NAD+ <=> (S)-1-Pyrroline-5-carboxylate + NADH + H+ (R01248, EC 1.5.1.2). Catalysed by pyrroline-5-carboxylate reductase: proC (MARA_31280).
* L-Proline <=> (S)-1-Pyrroline-5-carboxylate. L-Proline + NADP+ <=> (S)-1-Pyrroline-5-carboxylate + NADPH + H+ (R01251, EC 1.5.1.2). Catalysed by pyrroline-5-carboxylate reductase: proC.
* L-Proline <=> (S)-1-Pyrroline-5-carboxylate. L-Proline + Quinone <=> (S)-1-Pyrroline-5-carboxylate + Hydroquinone (R01253, EC 1.5.5.2). Catalysed by proline dehydrogenase: MARA_55170.
* ATP + Glycerol <=> ADP + sn-Glycerol 3-phosphate (R00847, EC 2.7.1.30). Catalysed by glycerol kinase: glpK (MARA_45970), MARA_49130.
* Links sn-Glycerol 3-phosphate and Glycerol. sn-Glycerol 3-phosphate + H2O <=> Glycerol + Orthophosphate (R00841, EC 3.1.3.21). Catalysed by glycerol-1-phosphatase: MARA_11360.
* Links 1-Acylglycerol and Glycerol. 1-Acylglycerol + H2O <=> Glycerol + Fatty acid (R01351, EC 3.1.1.23). Catalysed by acylglycerol lipase: MARA_36680.
* Links D-Glyceraldehyde and D-Glycerate. D-Glyceraldehyde + NAD+ + H2O <=> D-Glycerate + NADH + H+ (R01752, EC 1.2.1.3). Catalysed by aldehyde dehydrogenase (NAD+): MARA_18150, MARA_24950, MARA_29110, MARA_35660, MARA_37320, MARA_49310, MARA_58330.
* CDP-diacylglycerol <=> Phosphatidylserine. CDP-diacylglycerol + L-Serine <=> CMP + Phosphatidylserine (R01800, EC 2.7.8.8). Catalysed by CDP-diacylglycerol---serine O-phosphatidyltransferase: pssA (MARA_32060).
* Phosphatidylserine <=> Phosphatidylethanolamine. Phosphatidylserine <=> Phosphatidylethanolamine + CO2 (R02055, EC 4.1.1.65). Catalysed by phosphatidylserine decarboxylase: psd (MARA_32050).
* Phosphatidate <=> CDP-diacylglycerol. CTP + Phosphatidate <=> Diphosphate + CDP-diacylglycerol (R01799, EC 2.7.7.41). Catalysed by phosphatidate cytidylyltransferase: cdsA (MARA_18190).
* Phosphatidate <=> 1-Acyl-sn-glycerol 3-phosphate. Phosphatidate + CoA <=> 1-Acyl-sn-glycerol 3-phosphate + Acyl-CoA (R02241, EC 2.3.1.51). Catalysed by 1-acyl-sn-glycerol-3-phosphate acyltransferase: MARA_05190.
* 1,2-Diacyl-sn-glycerol <=> Phosphatidate. ATP + 1,2-Diacyl-sn-glycerol <=> ADP + Phosphatidate (R02240, EC 2.7.1.107). Catalysed by diacylglycerol kinase (ATP): MARA_61290.
* Links Triacylglycerol and 1,2-Diacyl-sn-glycerol. Triacylglycerol + CoA <=> 1,2-Diacyl-sn-glycerol + Acyl-CoA (R02251, EC 2.3.1.20). Catalysed by wax synthase / diacylglycerol O-acyltransferase: MARA_04660, MARA_18000, MARA_23860, MARA_36120, MARA_52210, MARA_57820, MARA_59010; diacylglycerol O-acyltransferase / trehalose O-mycolyltransferase / mycolyltransferase Ag85: MARA_09370, fbpB (MARA_22660), fbpC_2 (MARA_30080), MARA_43160, MARA_55980.
* ADP <=> ATP. ATP + NDP <=> ADP + Nucleoside triphosphate (R00331, EC 2.7.4.6). Catalysed by nucleoside-diphosphate kinase: ndk (MARA_59770).
* L-Ornithine <=> L-Glutamate 5-semialdehyde. L-Ornithine + 2-Oxoglutarate <=> L-Glutamate 5-semialdehyde + L-Glutamate (R00667, EC 2.6.1.13). Catalysed by ornithine--oxo-acid transaminase: rocD (MARA_27960).
* L-Glutamate 5-semialdehyde <=> L-Glutamyl 5-phosphate. L-Glutamate 5-semialdehyde + Orthophosphate + NADP+ <=> L-Glutamyl 5-phosphate + NADPH + H+ (R03313, EC 1.2.1.41). Catalysed by glutamate-5-semialdehyde dehydrogenase: proA (MARA_59900).
* N-Acetyl-L-glutamate 5-semialdehyde <=> N-Acetyl-L-glutamate 5-phosphate. N-Acetyl-L-glutamate 5-semialdehyde + Orthophosphate + NADP+ <=> N-Acetyl-L-glutamate 5-phosphate + NADPH + H+ (R03443, EC 1.2.1.38). Catalysed by N-acetyl-gamma-glutamyl-phosphate reductase: argC (MARA_11540).
* N-Methylputrescine <=> 1-Methylpyrrolinium. N-Methylputrescine + Oxygen + H+ <=> 1-Methylpyrrolinium + Hydrogen peroxide + Ammonia (R04027, EC 1.4.3.21). Catalysed by primary-amine oxidase: MARA_06620, MARA_18240.
* S-Adenosylmethioninamine + Putrescine <=> Spermidine. S-Adenosylmethioninamine + Putrescine <=> 5'-Methylthioadenosine + Spermidine (R01920, EC 2.5.1.16). Catalysed by spermidine synthase: speE (MARA_19670).
* sn-Glycerol 3-phosphate <=> Glycerone phosphate. sn-Glycerol 3-phosphate + NAD+ <=> Glycerone phosphate + NADH + H+ (R00842, EC 1.1.1.94). Catalysed by glycerol-3-phosphate dehydrogenase (NAD(P)+): gpsA (MARA_19260), gpsA2 (MARA_30020).
* sn-Glycerol 3-phosphate <=> Glycerone phosphate. sn-Glycerol 3-phosphate + NADP+ <=> Glycerone phosphate + NADPH + H+ (R00844, EC 1.1.1.94). Catalysed by glycerol-3-phosphate dehydrogenase (NAD(P)+): gpsA, gpsA2.
* sn-Glycerol 3-phosphate <=> Glycerone phosphate. sn-Glycerol 3-phosphate + FAD <=> Glycerone phosphate + FADH2 (R00848, EC 1.1.5.3). Catalysed by glycerol-3-phosphate dehydrogenase: glpD2 (MARA_25620), MARA_49120, glpD1 (MARA_61320).
* sn-Glycerol 3-phosphate <=> 1-Acyl-sn-glycerol 3-phosphate. sn-Glycerol 3-phosphate + Acyl-CoA <=> 1-Acyl-sn-glycerol 3-phosphate + CoA (R00851, EC 2.3.1.15). Catalysed by glycerol-3-phosphate O-acyltransferase: MARA_59030.
* D-Ribulose 5-phosphate <=> D-Xylulose 5-phosphate (R01529, EC 5.1.3.1). Catalysed by ribulose-phosphate 3-epimerase: rpe (MARA_13840).
